One subsystem of Lactobacillus reuteri strain 105c (Tjmoutinho/Lactobacillus), a genome-scale metabolic model of Limosilactobacillus reuteri: 7 reactions and 13 genes.
The model file names no subsystems; reactions are grouped by the subsystem or pathway that their identifiers have in BiGG, VMH, KEGG or MetaCyc, so a group may be only a fragment of its pathway.

1. dTTP:alpha-D-glucose-1-phosphate thymidylyltransferase, EC 2.7.7.24
   Glucose-1-phosphate + TTP ⇌ PPi + dTDPglucose  (cytosol)
   Genes: 1598_._342_._peg_._1343 or 1598_._342_._peg_._1500 or 1598_._342_._peg_._925

2. dTDPglucose 4,6-hydro-lyase, EC 4.2.1.46
   dTDPglucose → H2O + dTDP-4-oxo-6-deoxy-D-glucose  (cytosol)
   Genes: 1598_._342_._peg_._1092 or 1598_._342_._peg_._1236 or 1598_._342_._peg_._1502

3. dTDP-4-dehydro-6-deoxy-D-glucose 3,5-epimerase, EC 5.1.3.13
   dTDP-4-oxo-6-deoxy-D-glucose ⇌ dTDP-4-oxo-L-rhamnose  (cytosol)
   Genes: 1598_._342_._peg_._1501

4. dTDP-6-deoxy-L-mannose:NADP+ 4-oxidoreductase, EC 1.1.1.133
   NADP + dTDP-rhamnose ⇌ NADPH + H+ + dTDP-4-oxo-L-rhamnose  (cytosol)
   Genes: (1598_._342_._peg_._1091 or 1598_._342_._peg_._1351) or (1598_._342_._peg_._1091 or 1598_._342_._peg_._1351)

5. 1D-myo-Inositol 3-phosphate phosphohydrolase, EC 3.1.3.25
   H2O + Inositol 3-phosphate → Phosphate + L-Inositol  (cytosol)
   Genes: 1598_._342_._peg_._1991

6. ATP:streptomycin 6-phosphotransferase, EC 2.7.1.72
   ATP + Streptomycin ⇌ ADP + Streptomycin 6-phosphate  (cytosol)
   Genes: 1598_._342_._peg_._396 or 1598_._342_._peg_._574

7. ATP:D-glucose 6-phosphotransferase, EC 2.7.1.1, 2.7.1.2
   ATP + D-Glucose ⇌ ADP + H+ + D-glucose-6-phosphate  (cytosol)
   Genes: 1598_._342_._peg_._2176

Genes: 1598_._342_._peg_._1501, 1598_._342_._peg_._1092, 1598_._342_._peg_._1236, 1598_._342_._peg_._1502, 1598_._342_._peg_._1343, 1598_._342_._peg_._1500, 1598_._342_._peg_._925, 1598_._342_._peg_._1991, 1598_._342_._peg_._396, 1598_._342_._peg_._574, 1598_._342_._peg_._2176, 1598_._342_._peg_._1091, 1598_._342_._peg_._1351

Subsystem: Streptomycin biosynthesis